A KEGG organism pathway
Organism: Buchnera aphidicola LL01 (Acyrthosiphon pisum) (Prokaryotes > Bacteria > Enterobacteria > Buchnera)
Genes are placed on KEGG's reference pathway by orthology. The organism may not use every step.

Reaction sequence 1:
(1) Pyruvate + Thiamin diphosphate => 2-(alpha-Hydroxyethyl)thiamine diphosphate. Pyruvate + Thiamin diphosphate <=> 2-(alpha-Hydroxyethyl)thiamine diphosphate + CO2 (R00014, EC 1.2.4.1). Catalysed by pyruvate dehydrogenase E1 component: aceE (CWO_01045).
(2) 2-(alpha-Hydroxyethyl)thiamine diphosphate + Enzyme N6-(lipoyl)lysine <=> [Dihydrolipoyllysine-residue acetyltransferase] S-acetyldihydrolipoyllysine + Thiamin diphosphate (R03270, EC 1.2.4.1). Catalysed by pyruvate dehydrogenase E1 component: aceE.
(3) [Dihydrolipoyllysine-residue acetyltransferase] S-acetyldihydrolipoyllysine => Acetyl-CoA + Enzyme N6-(dihydrolipoyl)lysine. Acetyl-CoA + Enzyme N6-(dihydrolipoyl)lysine <=> CoA + [Dihydrolipoyllysine-residue acetyltransferase] S-acetyldihydrolipoyllysine (R02569, EC 2.3.1.12). Catalysed by pyruvate dehydrogenase E2 component (dihydrolipoyllysine-residue acetyltransferase): CWO_01050.
- Alternative to steps 1-3: Pyruvate => Acetyl-CoA. Pyruvate + CoA + NAD+ <=> Acetyl-CoA + CO2 + NADH + H+ (R00209, EC 1.2.1.104). Catalysed by pyruvate dehydrogenase E1 component: aceE; dihydrolipoyl dehydrogenase: CWO_01055; pyruvate dehydrogenase E2 component (dihydrolipoyllysine-residue acetyltransferase): CWO_01050.
(4) Enzyme N6-(dihydrolipoyl)lysine <=> Enzyme N6-(lipoyl)lysine. Enzyme N6-(dihydrolipoyl)lysine + NAD+ <=> Enzyme N6-(lipoyl)lysine + NADH + H+ (R07618, EC 1.8.1.4). Catalysed by dihydrolipoyl dehydrogenase: CWO_01055.

Reaction sequence 2:
(1) Octanoyl-[acp] => [Lipoyl-carrier protein E2]-N6-octanoyl-L-lysine. Octanoyl-[acp] + Lipoyl-carrier protein E2 <=> [Lipoyl-carrier protein E2]-N6-octanoyl-L-lysine + Acyl-carrier protein (R12427, EC 2.3.1.181). Catalysed by lipoyl(octanoyl) transferase: CWO_01400.
(2) [Lipoyl-carrier protein E2]-N6-octanoyl-L-lysine => Enzyme N6-(dihydrolipoyl)lysine. [Lipoyl-carrier protein E2]-N6-octanoyl-L-lysine + [Fe-S] cluster scaffold protein carrying a [4Fe-4S]2+ cluster + 2 S-Adenosyl-L-methionine + 2 Reduced [2Fe-2S] ferredoxin + 8 H+ <=> Enzyme N6-(dihydrolipoyl)lysine + [Fe-S] cluster scaffold protein + 2 Hydrogen sulfide + 4 Fe2+ + 2 L-Methionine + 2 5'-Deoxyadenosine + 2 Oxidized [2Fe-2S] ferredoxin (R12423, EC 2.8.1.8). Catalysed by lipoyl synthase: CWO_01405.
(3) From the substrate of step 1: Octanoyl-[acp] => [Glycine cleavage system H]-N6-octanoyl-L-lysine. Octanoyl-[acp] + Glycine cleavage system H <=> [Glycine cleavage system H]-N6-octanoyl-L-lysine + Acyl-carrier protein (R12428, EC 2.3.1.181). Catalysed by lipoyl(octanoyl) transferase: CWO_01400.
(4) [Glycine cleavage system H]-N6-octanoyl-L-lysine => Dihydrolipoylprotein. [Glycine cleavage system H]-N6-octanoyl-L-lysine + [Fe-S] cluster scaffold protein carrying a [4Fe-4S]2+ cluster + 2 S-Adenosyl-L-methionine + 2 Reduced [2Fe-2S] ferredoxin + 8 H+ <=> Dihydrolipoylprotein + [Fe-S] cluster scaffold protein + 2 Hydrogen sulfide + 4 Fe2+ + 2 L-Methionine + 2 5'-Deoxyadenosine + 2 Oxidized [2Fe-2S] ferredoxin (R12424, EC 2.8.1.8). Catalysed by lipoyl synthase: CWO_01405.

Further reactions:
- Dihydrolipoylprotein <=> Lipoylprotein. Dihydrolipoylprotein + NAD+ <=> Lipoylprotein + NADH + H+ (R03815, EC 1.8.1.4). Catalysed by dihydrolipoyl dehydrogenase: CWO_01055.
- 2-Oxoglutarate + Thiamin diphosphate => 3-Carboxy-1-hydroxypropyl-ThPP. 2-Oxoglutarate + Thiamin diphosphate <=> 3-Carboxy-1-hydroxypropyl-ThPP + CO2 (R00621, EC 1.2.4.2). Catalysed by 2-oxoglutarate dehydrogenase E1 component: sucA (CWO_01575).
- 3-Carboxy-1-hydroxypropyl-ThPP + Enzyme N6-(lipoyl)lysine <=> [Dihydrolipoyllysine-residue succinyltransferase] S-succinyldihydrolipoyllysine + Thiamin diphosphate (R03316, EC 1.2.4.2). Catalysed by 2-oxoglutarate dehydrogenase E1 component: sucA.
- [Dihydrolipoyllysine-residue succinyltransferase] S-glutaryldihydrolipoyllysine => Enzyme N6-(dihydrolipoyl)lysine + Glutaryl-CoA. Glutaryl-CoA + Enzyme N6-(dihydrolipoyl)lysine <=> CoA + [Dihydrolipoyllysine-residue succinyltransferase] S-glutaryldihydrolipoyllysine (R02571, EC 2.3.1.61). Catalysed by 2-oxoglutarate dehydrogenase E2 component (dihydrolipoamide succinyltransferase): CWO_01580.
- [Dihydrolipoyllysine-residue succinyltransferase] S-succinyldihydrolipoyllysine => Succinyl-CoA + Enzyme N6-(dihydrolipoyl)lysine. Succinyl-CoA + Enzyme N6-(dihydrolipoyl)lysine <=> CoA + [Dihydrolipoyllysine-residue succinyltransferase] S-succinyldihydrolipoyllysine (R02570, EC 2.3.1.61). Catalysed by 2-oxoglutarate dehydrogenase E2 component (dihydrolipoamide succinyltransferase): CWO_01580.

Compounds on the reference map, across all species:
CO2; Ammonia; Pyruvate; Acetyl-CoA; 2-Oxoglutarate; Glycine; Thiamin diphosphate; Succinyl-CoA; Tetrahydrofolate; 3-Methyl-2-oxobutanoic acid; 5,10-Methylenetetrahydrofolate; 4-Methyl-2-oxopentanoate; 2-Oxoadipate; Glutaryl-CoA; 2-Methylpropanoyl-CoA; (S)-3-Methyl-2-oxopentanoic acid; [Protein]-S8-aminomethyldihydrolipoyllysine; Octanoyl-CoA; Lipoylprotein; Dihydrolipoate; 3-Methylbutanoyl-CoA; Dihydrolipoylprotein; 2-(alpha-Hydroxyethyl)thiamine diphosphate; 3-Carboxy-1-hydroxypropyl-ThPP; Octanoyl-[acp]; [Dihydrolipoyllysine-residue succinyltransferase] S-glutaryldihydrolipoyllysine; Octanoic acid; Enzyme N6-(lipoyl)lysine; Enzyme N6-(dihydrolipoyl)lysine; 3-Methyl-1-hydroxybutyl-ThPP; [Dihydrolipoyllysine-residue (2-methylpropanoyl)transferase] S-(3-methylbutanoyl)dihydrolipoyllysine; 2-Methyl-1-hydroxypropyl-ThPP; [Dihydrolipoyllysine-residue (2-methylpropanoyl)transferase] S-(2-methylpropanoyl)dihydrolipoyllysine; 2-Methyl-1-hydroxybutyl-ThPP; [Dihydrolipoyllysine-residue (2-methylpropanoyl)transferase] S-(2-methylbutanoyl)dihydrolipoyllysine; (S)-2-Methylbutanoyl-CoA; Lipoyl-AMP; (R)-Lipoate; [Dihydrolipoyllysine-residue succinyltransferase] S-succinyldihydrolipoyllysine; [Dihydrolipoyllysine-residue acetyltransferase] S-acetyldihydrolipoyllysine; [Glycine cleavage system H]-N6-octanoyl-L-lysine; [Lipoyl-carrier protein E2]-N6-octanoyl-L-lysine; Dihydrolipoyl-AMP; 4-Carboxy-1-hydroxybutyryl-ThPP

Name of this pathway: Lipoic acid metabolism - Buchnera aphidicola LL01 (Acyrthosiphon pisum)
KEGG pathway bua00785
Class: Metabolism > Metabolism of cofactors and vitamins

Modules complete in this genome:
- Pyruvate oxidation, pyruvate => acetyl-CoA (M00307)
- Lipoic acid biosynthesis, plants and bacteria, octanoyl-ACP => dihydrolipoyl-E2/H (M00881)

Related pathways:
- Citrate cycle (TCA cycle); Fatty acid biosynthesis; Glycine, serine and threonine metabolism; Valine, leucine and isoleucine degradation; Lysine degradation; Pyruvate metabolism
